Inositol phosphate metabolism in Saccharomyces cerevisiae S288C
Subsystem of Model Exported from COBRA Toolbox (hongzhonglu/yeast_GEM_multi_omics_analysis), a genome-scale metabolic model of Saccharomyces cerevisiae S288C. It holds 126 reactions and 17 genes.

reaction | equation | compartment | EC | gene rule | PMID
r_0758: myo-inositol-1-phosphate synthase | D-glucose 6-phosphate → 1D-myo-inositol 1-phosphate | cytoplasm | - | INO1 | -
r_0757: myo-inositol 1-phosphatase | 1D-myo-inositol 1-phosphate + H2O → myo-inositol + phosphate | cytoplasm | - | INM2 or INM1 | -
r_2454: PI synthase (1-16:0, 2-16:1), ER membrane | CDP-diacylglycerol (1-16:0, 2-16:1) + myo-inositol → 2 H+ + CMP + 1-phosphatidyl-1D-myo-inositol (1-16:0, 2-16:1) | cytoplasm | - | PIS1 | -
r_2455: PI synthase (1-16:1, 2-16:1), ER membrane | CDP-diacylglycerol (1-16:1, 2-16:1) + myo-inositol → 2 H+ + CMP + 1-phosphatidyl-1D-myo-inositol (1-16:1, 2-16:1) | cytoplasm | - | PIS1 | -
r_2456: PI synthase (1-18:0, 2-16:1), ER membrane | CDP-diacylglycerol (1-18:0, 2-16:1) + myo-inositol → 2 H+ + CMP + 1-phosphatidyl-1D-myo-inositol (1-18:0, 2-16:1) | cytoplasm | - | PIS1 | -
r_2457: PI synthase (1-18:1, 2-16:1), ER membrane | CDP-diacylglycerol (1-18:1, 2-16:1) + myo-inositol → 2 H+ + CMP + 1-phosphatidyl-1D-myo-inositol (1-18:1, 2-16:1) | cytoplasm | - | PIS1 | -
r_2458: PI synthase (1-16:0, 2-18:1), ER membrane | CDP-diacylglycerol (1-16:0, 2-18:1) + myo-inositol → 2 H+ + CMP + 1-phosphatidyl-1D-myo-inositol (1-16:0, 2-18:1) | cytoplasm | - | PIS1 | -
r_2459: PI synthase (1-16:1, 2-18:1), ER membrane | CDP-diacylglycerol (1-16:1, 2-18:1) + myo-inositol → 2 H+ + CMP + 1-phosphatidyl-1D-myo-inositol (1-16:1, 2-18:1) | cytoplasm | - | PIS1 | -
r_2460: PI synthase (1-18:0, 2-18:1), ER membrane | CDP-diacylglycerol (1-18:0, 2-18:1) + myo-inositol → 2 H+ + CMP + 1-phosphatidyl-1D-myo-inositol (1-18:0, 2-18:1) | cytoplasm | - | PIS1 | -
r_2461: PI synthase (1-18:1, 2-18:1), ER membrane | CDP-diacylglycerol (1-18:1, 2-18:1) + myo-inositol → 2 H+ + CMP + 1-phosphatidyl-1D-myo-inositol (1-18:1, 2-18:1) | cytoplasm | - | PIS1 | -
r_2828: phosphatidylinositol 4-kinase (1-16:0, 2-16:1), vacuolar membrane | H+ + 1-phosphatidyl-1D-myo-inositol (1-16:0, 2-16:1) + ATP → ADP + 1-phosphatidyl-1D-myo-inositol 4-phosphate (1-16:0, 2-16:1) | cytoplasm | - | LSB6 | -
r_2829: phosphatidylinositol 4-kinase (1-16:1, 2-16:1), vacuolar membrane | H+ + ATP + 1-phosphatidyl-1D-myo-inositol (1-16:1, 2-16:1) → ADP + 1-phosphatidyl-1D-myo-inositol 4-phosphate (1-16:1, 2-16:1) | cytoplasm | - | LSB6 | -
r_2830: phosphatidylinositol 4-kinase (1-18:0, 2-16:1), vacuolar membrane | H+ + ATP + 1-phosphatidyl-1D-myo-inositol (1-18:0, 2-16:1) → ADP + 1-phosphatidyl-1D-myo-inositol 4-phosphate (1-18:0, 2-16:1) | cytoplasm | - | LSB6 | -
r_2831: phosphatidylinositol 4-kinase (1-18:1, 2-16:1), vacuolar membrane | H+ + ATP + 1-phosphatidyl-1D-myo-inositol (1-18:1, 2-16:1) → ADP + 1-phosphatidyl-1D-myo-inositol 4-phosphate (1-18:1, 2-16:1) | cytoplasm | - | LSB6 | -
r_2832: phosphatidylinositol 4-kinase (1-16:0, 2-18:1), vacuolar membrane | H+ + ATP + 1-phosphatidyl-1D-myo-inositol (1-16:0, 2-18:1) → ADP + 1-phosphatidyl-1D-myo-inositol 4-phosphate (1-16:0, 2-18:1) | cytoplasm | - | LSB6 | -
r_2833: phosphatidylinositol 4-kinase (1-16:1, 2-18:1), vacuolar membrane | H+ + ATP + 1-phosphatidyl-1D-myo-inositol (1-16:1, 2-18:1) → ADP + 1-phosphatidyl-1D-myo-inositol 4-phosphate (1-16:1, 2-18:1) | cytoplasm | - | LSB6 | -
r_2834: phosphatidylinositol 4-kinase (1-18:0, 2-18:1), vacuolar membrane | H+ + ATP + 1-phosphatidyl-1D-myo-inositol (1-18:0, 2-18:1) → ADP + 1-phosphatidyl-1D-myo-inositol 4-phosphate (1-18:0, 2-18:1) | cytoplasm | - | LSB6 | -
r_2835: phosphatidylinositol 4-kinase (1-18:1, 2-18:1), vacuolar membrane | H+ + ATP + 1-phosphatidyl-1D-myo-inositol (1-18:1, 2-18:1) → ADP + 1-phosphatidyl-1D-myo-inositol 4-phosphate (1-18:1, 2-18:1) | cytoplasm | - | LSB6 | -
r_2861: PI 4-P 5-kinase (1-16:1, 2-16:1), nucleus | ATP + H+ + 1-phosphatidyl-1D-myo-inositol 4-phosphate (1-16:1, 2-16:1) → ADP + 1-phosphatidyl-1D-myo-inositol 4,5-bisphosphate (1-16:1, 2-16:1) | cytoplasm | - | MSS4 | -
r_2862: PI 4-P 5-kinase (1-18:0, 2-16:1), nucleus | ATP + H+ + 1-phosphatidyl-1D-myo-inositol 4-phosphate (1-18:0, 2-16:1) → ADP + 1-phosphatidyl-1D-myo-inositol 4,5-bisphosphate (1-18:0, 2-16:1) | cytoplasm | - | MSS4 | -
r_3128: PI 3-P phosphatase (1-16:0, 2-16:1), ER membrane | H2O + 1-phosphatidyl-1D-myo-inositol 3-phosphate (1-16:0, 2-16:1) → 2 H+ + phosphate + 1-phosphatidyl-1D-myo-inositol (1-16:0, 2-16:1) | cytoplasm | - | SAC1 | -
r_3129: PI 3-P phosphatase (1-16:1, 2-16:1), ER membrane | H2O + 1-phosphatidyl-1D-myo-inositol 3-phosphate (1-16:1, 2-16:1) → 2 H+ + phosphate + 1-phosphatidyl-1D-myo-inositol (1-16:1, 2-16:1) | cytoplasm | - | SAC1 | -
r_3130: PI 3-P phosphatase (1-18:0, 2-16:1), ER membrane | H2O + 1-phosphatidyl-1D-myo-inositol 3-phosphate (1-18:0, 2-16:1) → 2 H+ + phosphate + 1-phosphatidyl-1D-myo-inositol (1-18:0, 2-16:1) | cytoplasm | - | SAC1 | -
r_3131: PI 3-P phosphatase (1-18:1, 2-16:1), ER membrane | H2O + 1-phosphatidyl-1D-myo-inositol 3-phosphate (1-18:1, 2-16:1) → 2 H+ + phosphate + 1-phosphatidyl-1D-myo-inositol (1-18:1, 2-16:1) | cytoplasm | - | SAC1 | -
r_3132: PI 3-P phosphatase (1-16:0, 2-18:1), ER membrane | H2O + 1-phosphatidyl-1D-myo-inositol 3-phosphate (1-16:0, 2-18:1) → 2 H+ + phosphate + 1-phosphatidyl-1D-myo-inositol (1-16:0, 2-18:1) | cytoplasm | - | SAC1 | -
r_3133: PI 3-P phosphatase (1-16:1, 2-18:1), ER membrane | H2O + 1-phosphatidyl-1D-myo-inositol 3-phosphate (1-16:1, 2-18:1) → 2 H+ + phosphate + 1-phosphatidyl-1D-myo-inositol (1-16:1, 2-18:1) | cytoplasm | - | SAC1 | -
r_3134: PI 3-P phosphatase (1-18:0, 2-18:1), ER membrane | H2O + 1-phosphatidyl-1D-myo-inositol 3-phosphate (1-18:0, 2-18:1) → 2 H+ + phosphate + 1-phosphatidyl-1D-myo-inositol (1-18:0, 2-18:1) | cytoplasm | - | SAC1 | -
r_3135: PI 3-P phosphatase (1-18:1, 2-18:1), ER membrane | H2O + 1-phosphatidyl-1D-myo-inositol 3-phosphate (1-18:1, 2-18:1) → 2 H+ + phosphate + 1-phosphatidyl-1D-myo-inositol (1-18:1, 2-18:1) | cytoplasm | - | SAC1 | -
r_3136: PI 3-P phosphatase (1-16:0, 2-16:1), Golgi membrane | H2O + 1-phosphatidyl-1D-myo-inositol 3-phosphate (1-16:0, 2-16:1) → phosphate + 2 H+ + 1-phosphatidyl-1D-myo-inositol (1-16:0, 2-16:1) | cytoplasm | - | SAC1 | -
r_3137: PI 3-P phosphatase (1-16:1, 2-16:1), Golgi membrane | H2O + 1-phosphatidyl-1D-myo-inositol 3-phosphate (1-16:1, 2-16:1) → phosphate + 2 H+ + 1-phosphatidyl-1D-myo-inositol (1-16:1, 2-16:1) | cytoplasm | - | SAC1 | -
r_3138: PI 3-P phosphatase (1-18:0, 2-16:1), Golgi membrane | H2O + 1-phosphatidyl-1D-myo-inositol 3-phosphate (1-18:0, 2-16:1) → phosphate + 2 H+ + 1-phosphatidyl-1D-myo-inositol (1-18:0, 2-16:1) | cytoplasm | - | SAC1 | -
r_3139: PI 3-P phosphatase (1-18:1, 2-16:1), Golgi membrane | H2O + 1-phosphatidyl-1D-myo-inositol 3-phosphate (1-18:1, 2-16:1) → phosphate + 2 H+ + 1-phosphatidyl-1D-myo-inositol (1-18:1, 2-16:1) | cytoplasm | - | SAC1 | -
r_3140: PI 3-P phosphatase (1-16:0, 2-18:1), Golgi membrane | H2O + 1-phosphatidyl-1D-myo-inositol 3-phosphate (1-16:0, 2-18:1) → phosphate + 2 H+ + 1-phosphatidyl-1D-myo-inositol (1-16:0, 2-18:1) | cytoplasm | - | SAC1 | -
r_3141: PI 3-P phosphatase (1-16:1, 2-18:1), Golgi membrane | H2O + 1-phosphatidyl-1D-myo-inositol 3-phosphate (1-16:1, 2-18:1) → phosphate + 2 H+ + 1-phosphatidyl-1D-myo-inositol (1-16:1, 2-18:1) | cytoplasm | - | SAC1 | -
r_3142: PI 3-P phosphatase (1-18:0, 2-18:1), Golgi membrane | H2O + 1-phosphatidyl-1D-myo-inositol 3-phosphate (1-18:0, 2-18:1) → phosphate + 2 H+ + 1-phosphatidyl-1D-myo-inositol (1-18:0, 2-18:1) | cytoplasm | - | SAC1 | -
r_3143: PI 3-P phosphatase (1-18:1, 2-18:1), Golgi membrane | H2O + 1-phosphatidyl-1D-myo-inositol 3-phosphate (1-18:1, 2-18:1) → phosphate + 2 H+ + 1-phosphatidyl-1D-myo-inositol (1-18:1, 2-18:1) | cytoplasm | - | SAC1 | -
r_3160: PI 4-P phosphatase (1-16:0, 2-16:1), ER membrane | H2O + 1-phosphatidyl-1D-myo-inositol 4-phosphate (1-16:0, 2-16:1) → 2 H+ + phosphate + 1-phosphatidyl-1D-myo-inositol (1-16:0, 2-16:1) | cytoplasm | - | SAC1 | -
r_3161: PI 4-P phosphatase (1-16:1, 2-16:1), ER membrane | H2O + 1-phosphatidyl-1D-myo-inositol 4-phosphate (1-16:1, 2-16:1) → 2 H+ + phosphate + 1-phosphatidyl-1D-myo-inositol (1-16:1, 2-16:1) | cytoplasm | - | SAC1 | -
r_3162: PI 4-P phosphatase (1-18:0, 2-16:1), ER membrane | H2O + 1-phosphatidyl-1D-myo-inositol 4-phosphate (1-18:0, 2-16:1) → 2 H+ + phosphate + 1-phosphatidyl-1D-myo-inositol (1-18:0, 2-16:1) | cytoplasm | - | SAC1 | -
r_3163: PI 4-P phosphatase (1-18:1, 2-16:1), ER membrane | H2O + 1-phosphatidyl-1D-myo-inositol 4-phosphate (1-18:1, 2-16:1) → 2 H+ + phosphate + 1-phosphatidyl-1D-myo-inositol (1-18:1, 2-16:1) | cytoplasm | - | SAC1 | -
r_3164: PI 4-P phosphatase (1-16:0, 2-18:1), ER membrane | H2O + 1-phosphatidyl-1D-myo-inositol 4-phosphate (1-16:0, 2-18:1) → 2 H+ + phosphate + 1-phosphatidyl-1D-myo-inositol (1-16:0, 2-18:1) | cytoplasm | - | SAC1 | -
r_3165: PI 4-P phosphatase (1-16:1, 2-18:1), ER membrane | H2O + 1-phosphatidyl-1D-myo-inositol 4-phosphate (1-16:1, 2-18:1) → 2 H+ + phosphate + 1-phosphatidyl-1D-myo-inositol (1-16:1, 2-18:1) | cytoplasm | - | SAC1 | -
r_3166: PI 4-P phosphatase (1-18:0, 2-18:1), ER membrane | H2O + 1-phosphatidyl-1D-myo-inositol 4-phosphate (1-18:0, 2-18:1) → 2 H+ + phosphate + 1-phosphatidyl-1D-myo-inositol (1-18:0, 2-18:1) | cytoplasm | - | SAC1 | -
r_3167: PI 4-P phosphatase (1-18:1, 2-18:1), ER membrane | H2O + 1-phosphatidyl-1D-myo-inositol 4-phosphate (1-18:1, 2-18:1) → 2 H+ + phosphate + 1-phosphatidyl-1D-myo-inositol (1-18:1, 2-18:1) | cytoplasm | - | SAC1 | -
r_3168: PI 4-P phosphatase (1-16:0, 2-16:1), Golgi membrane | H2O + 1-phosphatidyl-1D-myo-inositol 4-phosphate (1-16:0, 2-16:1) → phosphate + 2 H+ + 1-phosphatidyl-1D-myo-inositol (1-16:0, 2-16:1) | cytoplasm | - | SAC1 | -
r_3169: PI 4-P phosphatase (1-16:1, 2-16:1), Golgi membrane | H2O + 1-phosphatidyl-1D-myo-inositol 4-phosphate (1-16:1, 2-16:1) → phosphate + 2 H+ + 1-phosphatidyl-1D-myo-inositol (1-16:1, 2-16:1) | cytoplasm | - | SAC1 | -
r_3170: PI 4-P phosphatase (1-18:0, 2-16:1), Golgi membrane | H2O + 1-phosphatidyl-1D-myo-inositol 4-phosphate (1-18:0, 2-16:1) → phosphate + 2 H+ + 1-phosphatidyl-1D-myo-inositol (1-18:0, 2-16:1) | cytoplasm | - | SAC1 | -
r_3171: PI 4-P phosphatase (1-18:1, 2-16:1), Golgi membrane | H2O + 1-phosphatidyl-1D-myo-inositol 4-phosphate (1-18:1, 2-16:1) → phosphate + 2 H+ + 1-phosphatidyl-1D-myo-inositol (1-18:1, 2-16:1) | cytoplasm | - | SAC1 | -
r_3172: PI 4-P phosphatase (1-16:0, 2-18:1), Golgi membrane | H2O + 1-phosphatidyl-1D-myo-inositol 4-phosphate (1-16:0, 2-18:1) → phosphate + 2 H+ + 1-phosphatidyl-1D-myo-inositol (1-16:0, 2-18:1) | cytoplasm | - | SAC1 | -
r_3173: PI 4-P phosphatase (1-16:1, 2-18:1), Golgi membrane | H2O + 1-phosphatidyl-1D-myo-inositol 4-phosphate (1-16:1, 2-18:1) → phosphate + 2 H+ + 1-phosphatidyl-1D-myo-inositol (1-16:1, 2-18:1) | cytoplasm | - | SAC1 | -
r_3174: PI 4-P phosphatase (1-18:0, 2-18:1), Golgi membrane | H2O + 1-phosphatidyl-1D-myo-inositol 4-phosphate (1-18:0, 2-18:1) → phosphate + 2 H+ + 1-phosphatidyl-1D-myo-inositol (1-18:0, 2-18:1) | cytoplasm | - | SAC1 | -
r_3175: PI 4-P phosphatase (1-18:1, 2-18:1), Golgi membrane | H2O + 1-phosphatidyl-1D-myo-inositol 4-phosphate (1-18:1, 2-18:1) → phosphate + 2 H+ + 1-phosphatidyl-1D-myo-inositol (1-18:1, 2-18:1) | cytoplasm | - | SAC1 | -
r_3176: PI 3,5-P2 phosphatase (1-16:0, 2-16:1), cell envelope | H2O + 1-phosphatidyl-1D-myo-inositol 3,5-bisphosphate (1-16:0, 2-16:1) → 2 H+ + 1-phosphatidyl-1D-myo-inositol 3-phosphate (1-16:0, 2-16:1) + phosphate | cytoplasm | - | INP52 or INP53 | -
r_3112: PI 3-P phosphatase (1-16:0, 2-16:1), cell envelope | H2O + 1-phosphatidyl-1D-myo-inositol 3-phosphate (1-16:0, 2-16:1) → 2 H+ + 1-phosphatidyl-1D-myo-inositol (1-16:0, 2-16:1) + phosphate | cytoplasm | - | INP52 or INP53 | -
r_2820: phosphatidylinositol 4-kinase (1-16:0, 2-16:1), cell envelope | H+ + ATP + 1-phosphatidyl-1D-myo-inositol (1-16:0, 2-16:1) → ADP + 1-phosphatidyl-1D-myo-inositol 4-phosphate (1-16:0, 2-16:1) | cytoplasm | - | LSB6 or STT4 | -
r_3144: PI 4-P phosphatase (1-16:0, 2-16:1), cell envelope | 1-phosphatidyl-1D-myo-inositol 4-phosphate (1-16:0, 2-16:1) + H2O → 2 H+ + 1-phosphatidyl-1D-myo-inositol (1-16:0, 2-16:1) + phosphate | cytoplasm | - | INP52 or INP53 | -
r_3177: PI 3,5-P2 phosphatase (1-16:1, 2-16:1), cell envelope | H2O + 1-phosphatidyl-1D-myo-inositol 3,5-bisphosphate (1-16:1, 2-16:1) → 2 H+ + phosphate + 1-phosphatidyl-1D-myo-inositol 3-phosphate (1-16:1, 2-16:1) | cytoplasm | - | INP52 or INP53 | -
r_3113: PI 3-P phosphatase (1-16:1, 2-16:1), cell envelope | H2O + 1-phosphatidyl-1D-myo-inositol 3-phosphate (1-16:1, 2-16:1) → 2 H+ + 1-phosphatidyl-1D-myo-inositol (1-16:1, 2-16:1) + phosphate | cytoplasm | - | INP52 or INP53 | -
r_2821: phosphatidylinositol 4-kinase (1-16:1, 2-16:1), cell envelope | H+ + ATP + 1-phosphatidyl-1D-myo-inositol (1-16:1, 2-16:1) → ADP + 1-phosphatidyl-1D-myo-inositol 4-phosphate (1-16:1, 2-16:1) | cytoplasm | - | LSB6 or STT4 | -
r_3145: PI 4-P phosphatase (1-16:1, 2-16:1), cell envelope | 1-phosphatidyl-1D-myo-inositol 4-phosphate (1-16:1, 2-16:1) + H2O → 2 H+ + 1-phosphatidyl-1D-myo-inositol (1-16:1, 2-16:1) + phosphate | cytoplasm | - | INP52 or INP53 | -
r_3178: PI 3,5-P2 phosphatase (1-18:0, 2-16:1), cell envelope | H2O + 1-phosphatidyl-1D-myo-inositol 3,5-bisphosphate (1-18:0, 2-16:1) → 2 H+ + phosphate + 1-phosphatidyl-1D-myo-inositol 3-phosphate (1-18:0, 2-16:1) | cytoplasm | - | INP52 or INP53 | -
r_3114: PI 3-P phosphatase (1-18:0, 2-16:1), cell envelope | H2O + 1-phosphatidyl-1D-myo-inositol 3-phosphate (1-18:0, 2-16:1) → 2 H+ + 1-phosphatidyl-1D-myo-inositol (1-18:0, 2-16:1) + phosphate | cytoplasm | - | INP52 or INP53 | -
r_2822: phosphatidylinositol 4-kinase (1-18:0, 2-16:1), cell envelope | H+ + ATP + 1-phosphatidyl-1D-myo-inositol (1-18:0, 2-16:1) → ADP + 1-phosphatidyl-1D-myo-inositol 4-phosphate (1-18:0, 2-16:1) | cytoplasm | - | LSB6 or STT4 | -
r_3146: PI 4-P phosphatase (1-18:0, 2-16:1), cell envelope | 1-phosphatidyl-1D-myo-inositol 4-phosphate (1-18:0, 2-16:1) + H2O → 2 H+ + 1-phosphatidyl-1D-myo-inositol (1-18:0, 2-16:1) + phosphate | cytoplasm | - | INP52 or INP53 | -
r_3179: PI 3,5-P2 phosphatase (1-18:1, 2-16:1), cell envelope | H2O + 1-phosphatidyl-1D-myo-inositol 3,5-bisphosphate (1-18:1, 2-16:1) → 2 H+ + phosphate + 1-phosphatidyl-1D-myo-inositol 3-phosphate (1-18:1, 2-16:1) | cytoplasm | - | INP52 or INP53 | -
r_3115: PI 3-P phosphatase (1-18:1, 2-16:1), cell envelope | H2O + 1-phosphatidyl-1D-myo-inositol 3-phosphate (1-18:1, 2-16:1) → 2 H+ + 1-phosphatidyl-1D-myo-inositol (1-18:1, 2-16:1) + phosphate | cytoplasm | - | INP52 or INP53 | -
r_2823: phosphatidylinositol 4-kinase (1-18:1, 2-16:1), cell envelope | H+ + ATP + 1-phosphatidyl-1D-myo-inositol (1-18:1, 2-16:1) → ADP + 1-phosphatidyl-1D-myo-inositol 4-phosphate (1-18:1, 2-16:1) | cytoplasm | - | LSB6 or STT4 | -
r_3147: PI 4-P phosphatase (1-18:1, 2-16:1), cell envelope | 1-phosphatidyl-1D-myo-inositol 4-phosphate (1-18:1, 2-16:1) + H2O → 2 H+ + 1-phosphatidyl-1D-myo-inositol (1-18:1, 2-16:1) + phosphate | cytoplasm | - | INP52 or INP53 | -
r_3180: PI 3,5-P2 phosphatase (1-16:0, 2-18:1), cell envelope | H2O + 1-phosphatidyl-1D-myo-inositol 3,5-bisphosphate (1-16:0, 2-18:1) → 2 H+ + phosphate + 1-phosphatidyl-1D-myo-inositol 3-phosphate (1-16:0, 2-18:1) | cytoplasm | - | INP52 or INP53 | -
r_3116: PI 3-P phosphatase (1-16:0, 2-18:1), cell envelope | H2O + 1-phosphatidyl-1D-myo-inositol 3-phosphate (1-16:0, 2-18:1) → 2 H+ + 1-phosphatidyl-1D-myo-inositol (1-16:0, 2-18:1) + phosphate | cytoplasm | - | INP52 or INP53 | -
r_2824: phosphatidylinositol 4-kinase (1-16:0, 2-18:1), cell envelope | H+ + ATP + 1-phosphatidyl-1D-myo-inositol (1-16:0, 2-18:1) → ADP + 1-phosphatidyl-1D-myo-inositol 4-phosphate (1-16:0, 2-18:1) | cytoplasm | - | LSB6 or STT4 | -
r_3148: PI 4-P phosphatase (1-16:0, 2-18:1), cell envelope | 1-phosphatidyl-1D-myo-inositol 4-phosphate (1-16:0, 2-18:1) + H2O → 2 H+ + 1-phosphatidyl-1D-myo-inositol (1-16:0, 2-18:1) + phosphate | cytoplasm | - | INP52 or INP53 | -
r_3181: PI 3,5-P2 phosphatase (1-16:1, 2-18:1), cell envelope | H2O + 1-phosphatidyl-1D-myo-inositol 3,5-bisphosphate (1-16:1, 2-18:1) → 2 H+ + phosphate + 1-phosphatidyl-1D-myo-inositol 3-phosphate (1-16:1, 2-18:1) | cytoplasm | - | INP52 or INP53 | -
r_3117: PI 3-P phosphatase (1-16:1, 2-18:1), cell envelope | H2O + 1-phosphatidyl-1D-myo-inositol 3-phosphate (1-16:1, 2-18:1) → 2 H+ + 1-phosphatidyl-1D-myo-inositol (1-16:1, 2-18:1) + phosphate | cytoplasm | - | INP52 or INP53 | -
r_2825: phosphatidylinositol 4-kinase (1-16:1, 2-18:1), cell envelope | H+ + ATP + 1-phosphatidyl-1D-myo-inositol (1-16:1, 2-18:1) → ADP + 1-phosphatidyl-1D-myo-inositol 4-phosphate (1-16:1, 2-18:1) | cytoplasm | - | LSB6 or STT4 | -
r_3149: PI 4-P phosphatase (1-16:1, 2-18:1), cell envelope | 1-phosphatidyl-1D-myo-inositol 4-phosphate (1-16:1, 2-18:1) + H2O → 2 H+ + 1-phosphatidyl-1D-myo-inositol (1-16:1, 2-18:1) + phosphate | cytoplasm | - | INP52 or INP53 | -
r_3182: PI 3,5-P2 phosphatase (1-18:0, 2-18:1), cell envelope | H2O + 1-phosphatidyl-1D-myo-inositol 3,5-bisphosphate (1-18:0, 2-18:1) → 2 H+ + phosphate + 1-phosphatidyl-1D-myo-inositol 3-phosphate (1-18:0, 2-18:1) | cytoplasm | - | INP52 or INP53 | -
r_3118: PI 3-P phosphatase (1-18:0, 2-18:1), cell envelope | H2O + 1-phosphatidyl-1D-myo-inositol 3-phosphate (1-18:0, 2-18:1) → 2 H+ + 1-phosphatidyl-1D-myo-inositol (1-18:0, 2-18:1) + phosphate | cytoplasm | - | INP52 or INP53 | -
r_2826: phosphatidylinositol 4-kinase (1-18:0, 2-18:1), cell envelope | H+ + ATP + 1-phosphatidyl-1D-myo-inositol (1-18:0, 2-18:1) → ADP + 1-phosphatidyl-1D-myo-inositol 4-phosphate (1-18:0, 2-18:1) | cytoplasm | - | LSB6 or STT4 | -
r_3150: PI 4-P phosphatase (1-18:0, 2-18:1), cell envelope | 1-phosphatidyl-1D-myo-inositol 4-phosphate (1-18:0, 2-18:1) + H2O → 2 H+ + 1-phosphatidyl-1D-myo-inositol (1-18:0, 2-18:1) + phosphate | cytoplasm | - | INP52 or INP53 | -
r_3183: PI 3,5-P2 phosphatase (1-18:1, 2-18:1), cell envelope | H2O + 1-phosphatidyl-1D-myo-inositol 3,5-bisphosphate (1-18:1, 2-18:1) → 2 H+ + phosphate + 1-phosphatidyl-1D-myo-inositol 3-phosphate (1-18:1, 2-18:1) | cytoplasm | - | INP52 or INP53 | -
r_3119: PI 3-P phosphatase (1-18:1, 2-18:1), cell envelope | H2O + 1-phosphatidyl-1D-myo-inositol 3-phosphate (1-18:1, 2-18:1) → 2 H+ + 1-phosphatidyl-1D-myo-inositol (1-18:1, 2-18:1) + phosphate | cytoplasm | - | INP52 or INP53 | -
r_2827: phosphatidylinositol 4-kinase (1-18:1, 2-18:1), cell envelope | H+ + ATP + 1-phosphatidyl-1D-myo-inositol (1-18:1, 2-18:1) → ADP + 1-phosphatidyl-1D-myo-inositol 4-phosphate (1-18:1, 2-18:1) | cytoplasm | - | LSB6 or STT4 | -
r_2875: PI 4-P 5-kinase (1-18:1, 2-18:1), cell envelope | H+ + ATP + 1-phosphatidyl-1D-myo-inositol 4-phosphate (1-18:1, 2-18:1) → ADP + 1-phosphatidyl-1D-myo-inositol 4,5-bisphosphate (1-18:1, 2-18:1) | cytoplasm | - | MSS4 | -
r_3199: PI 4,5-P2 phosphatase (1-18:1, 2-18:1), cell envelope | 1-phosphatidyl-1D-myo-inositol 4,5-bisphosphate (1-18:1, 2-18:1) + H2O → 2 H+ + 1-phosphatidyl-1D-myo-inositol 4-phosphate (1-18:1, 2-18:1) + phosphate | cytoplasm | - | INP51 or INP52 or INP53 | -
r_3151: PI 4-P phosphatase (1-18:1, 2-18:1), cell envelope | 1-phosphatidyl-1D-myo-inositol 4-phosphate (1-18:1, 2-18:1) + H2O → 2 H+ + 1-phosphatidyl-1D-myo-inositol (1-18:1, 2-18:1) + phosphate | cytoplasm | - | INP52 or INP53 | -
r_3184: PI 3,5-P2 phosphatase (1-16:0, 2-16:1), cytoplasm | H2O + 1-phosphatidyl-1D-myo-inositol 3,5-bisphosphate (1-16:0, 2-16:1) → 2 H+ + phosphate + 1-phosphatidyl-1D-myo-inositol 3-phosphate (1-16:0, 2-16:1) | cytoplasm | - | INP52 or INP53 | -
r_3120: PI 3-P phosphatase (1-16:0, 2-16:1), cytoplasm | H2O + 1-phosphatidyl-1D-myo-inositol 3-phosphate (1-16:0, 2-16:1) → 2 H+ + phosphate + 1-phosphatidyl-1D-myo-inositol (1-16:0, 2-16:1) | cytoplasm | - | YMR1 or INP52 or INP53 | -
r_3185: PI 3,5-P2 phosphatase (1-16:1, 2-16:1), cytoplasm | H2O + 1-phosphatidyl-1D-myo-inositol 3,5-bisphosphate (1-16:1, 2-16:1) → 2 H+ + phosphate + 1-phosphatidyl-1D-myo-inositol 3-phosphate (1-16:1, 2-16:1) | cytoplasm | - | INP52 or INP53 | -
r_3121: PI 3-P phosphatase (1-16:1, 2-16:1), cytoplasm | H2O + 1-phosphatidyl-1D-myo-inositol 3-phosphate (1-16:1, 2-16:1) → 2 H+ + phosphate + 1-phosphatidyl-1D-myo-inositol (1-16:1, 2-16:1) | cytoplasm | - | YMR1 or INP52 or INP53 | -
r_3186: PI 3,5-P2 phosphatase (1-18:0, 2-16:1), cytoplasm | H2O + 1-phosphatidyl-1D-myo-inositol 3,5-bisphosphate (1-18:0, 2-16:1) → 2 H+ + phosphate + 1-phosphatidyl-1D-myo-inositol 3-phosphate (1-18:0, 2-16:1) | cytoplasm | - | INP52 or INP53 | -
r_3122: PI 3-P phosphatase (1-18:0, 2-16:1), cytoplasm | H2O + 1-phosphatidyl-1D-myo-inositol 3-phosphate (1-18:0, 2-16:1) → 2 H+ + phosphate + 1-phosphatidyl-1D-myo-inositol (1-18:0, 2-16:1) | cytoplasm | - | YMR1 or INP52 or INP53 | -
r_3187: PI 3,5-P2 phosphatase (1-18:1, 2-16:1), cytoplasm | H2O + 1-phosphatidyl-1D-myo-inositol 3,5-bisphosphate (1-18:1, 2-16:1) → 2 H+ + phosphate + 1-phosphatidyl-1D-myo-inositol 3-phosphate (1-18:1, 2-16:1) | cytoplasm | - | INP52 or INP53 | -
r_3123: PI 3-P phosphatase (1-18:1, 2-16:1), cytoplasm | H2O + 1-phosphatidyl-1D-myo-inositol 3-phosphate (1-18:1, 2-16:1) → 2 H+ + phosphate + 1-phosphatidyl-1D-myo-inositol (1-18:1, 2-16:1) | cytoplasm | - | YMR1 or INP52 or INP53 | -
r_3188: PI 3,5-P2 phosphatase (1-16:0, 2-18:1), cytoplasm | H2O + 1-phosphatidyl-1D-myo-inositol 3,5-bisphosphate (1-16:0, 2-18:1) → 2 H+ + phosphate + 1-phosphatidyl-1D-myo-inositol 3-phosphate (1-16:0, 2-18:1) | cytoplasm | - | INP52 or INP53 | -
r_3124: PI 3-P phosphatase (1-16:0, 2-18:1), cytoplasm | H2O + 1-phosphatidyl-1D-myo-inositol 3-phosphate (1-16:0, 2-18:1) → 2 H+ + phosphate + 1-phosphatidyl-1D-myo-inositol (1-16:0, 2-18:1) | cytoplasm | - | YMR1 or INP52 or INP53 | -
r_3189: PI 3,5-P2 phosphatase (1-16:1, 2-18:1), cytoplasm | H2O + 1-phosphatidyl-1D-myo-inositol 3,5-bisphosphate (1-16:1, 2-18:1) → 2 H+ + phosphate + 1-phosphatidyl-1D-myo-inositol 3-phosphate (1-16:1, 2-18:1) | cytoplasm | - | INP52 or INP53 | -
r_3125: PI 3-P phosphatase (1-16:1, 2-18:1), cytoplasm | H2O + 1-phosphatidyl-1D-myo-inositol 3-phosphate (1-16:1, 2-18:1) → 2 H+ + phosphate + 1-phosphatidyl-1D-myo-inositol (1-16:1, 2-18:1) | cytoplasm | - | YMR1 or INP52 or INP53 | -
r_3190: PI 3,5-P2 phosphatase (1-18:0, 2-18:1), cytoplasm | H2O + 1-phosphatidyl-1D-myo-inositol 3,5-bisphosphate (1-18:0, 2-18:1) → 2 H+ + phosphate + 1-phosphatidyl-1D-myo-inositol 3-phosphate (1-18:0, 2-18:1) | cytoplasm | - | INP52 or INP53 | -
r_3126: PI 3-P phosphatase (1-18:0, 2-18:1), cytoplasm | H2O + 1-phosphatidyl-1D-myo-inositol 3-phosphate (1-18:0, 2-18:1) → 2 H+ + phosphate + 1-phosphatidyl-1D-myo-inositol (1-18:0, 2-18:1) | cytoplasm | - | YMR1 or INP52 or INP53 | -
r_3191: PI 3,5-P2 phosphatase (1-18:1, 2-18:1), cytoplasm | H2O + 1-phosphatidyl-1D-myo-inositol 3,5-bisphosphate (1-18:1, 2-18:1) → 2 H+ + phosphate + 1-phosphatidyl-1D-myo-inositol 3-phosphate (1-18:1, 2-18:1) | cytoplasm | - | INP52 or INP53 | -
r_3127: PI 3-P phosphatase (1-18:1, 2-18:1), cytoplasm | H2O + 1-phosphatidyl-1D-myo-inositol 3-phosphate (1-18:1, 2-18:1) → 2 H+ + phosphate + 1-phosphatidyl-1D-myo-inositol (1-18:1, 2-18:1) | cytoplasm | - | YMR1 or INP52 or INP53 | -
r_3192: PI 4,5-P2 phosphatase (1-16:0, 2-16:1), cell envelope | 1-phosphatidyl-1D-myo-inositol 4,5-bisphosphate (1-16:0, 2-16:1) + H2O → 2 H+ + 1-phosphatidyl-1D-myo-inositol 4-phosphate (1-16:0, 2-16:1) + phosphate | cytoplasm | - | INP51 or INP52 or INP53 | -
r_3193: PI 4,5-P2 phosphatase (1-16:1, 2-16:1), cell envelope | 1-phosphatidyl-1D-myo-inositol 4,5-bisphosphate (1-16:1, 2-16:1) + H2O → 2 H+ + 1-phosphatidyl-1D-myo-inositol 4-phosphate (1-16:1, 2-16:1) + phosphate | cytoplasm | - | INP51 or INP52 or INP53 | -
r_3194: PI 4,5-P2 phosphatase (1-18:0, 2-16:1), cell envelope | 1-phosphatidyl-1D-myo-inositol 4,5-bisphosphate (1-18:0, 2-16:1) + H2O → 2 H+ + 1-phosphatidyl-1D-myo-inositol 4-phosphate (1-18:0, 2-16:1) + phosphate | cytoplasm | - | INP51 or INP52 or INP53 | -
r_3195: PI 4,5-P2 phosphatase (1-18:1, 2-16:1), cell envelope | 1-phosphatidyl-1D-myo-inositol 4,5-bisphosphate (1-18:1, 2-16:1) + H2O → 2 H+ + 1-phosphatidyl-1D-myo-inositol 4-phosphate (1-18:1, 2-16:1) + phosphate | cytoplasm | - | INP51 or INP52 or INP53 | -
r_3196: PI 4,5-P2 phosphatase (1-16:0, 2-18:1), cell envelope | 1-phosphatidyl-1D-myo-inositol 4,5-bisphosphate (1-16:0, 2-18:1) + H2O → 2 H+ + 1-phosphatidyl-1D-myo-inositol 4-phosphate (1-16:0, 2-18:1) + phosphate | cytoplasm | - | INP51 or INP52 or INP53 | -
r_3197: PI 4,5-P2 phosphatase (1-16:1, 2-18:1), cell envelope | 1-phosphatidyl-1D-myo-inositol 4,5-bisphosphate (1-16:1, 2-18:1) + H2O → 2 H+ + 1-phosphatidyl-1D-myo-inositol 4-phosphate (1-16:1, 2-18:1) + phosphate | cytoplasm | - | INP51 or INP52 or INP53 | -
r_3198: PI 4,5-P2 phosphatase (1-18:0, 2-18:1), cell envelope | 1-phosphatidyl-1D-myo-inositol 4,5-bisphosphate (1-18:0, 2-18:1) + H2O → 2 H+ + 1-phosphatidyl-1D-myo-inositol 4-phosphate (1-18:0, 2-18:1) + phosphate | cytoplasm | - | INP51 or INP52 or INP53 | -
r_3200: PI 4,5-P2 phosphatase (1-16:0, 2-16:1), cytoplasm | H2O + 1-phosphatidyl-1D-myo-inositol 4,5-bisphosphate (1-16:0, 2-16:1) → 2 H+ + phosphate + 1-phosphatidyl-1D-myo-inositol 4-phosphate (1-16:0, 2-16:1) | cytoplasm | - | INP51 or INP52 or INP53 | -
r_3152: PI 4-P phosphatase (1-16:0, 2-16:1), cytoplasm | H2O + 1-phosphatidyl-1D-myo-inositol 4-phosphate (1-16:0, 2-16:1) → 2 H+ + phosphate + 1-phosphatidyl-1D-myo-inositol (1-16:0, 2-16:1) | cytoplasm | - | INP52 or INP53 | -
r_3201: PI 4,5-P2 phosphatase (1-16:1, 2-16:1), cytoplasm | H2O + 1-phosphatidyl-1D-myo-inositol 4,5-bisphosphate (1-16:1, 2-16:1) → 2 H+ + phosphate + 1-phosphatidyl-1D-myo-inositol 4-phosphate (1-16:1, 2-16:1) | cytoplasm | - | INP51 or INP52 or INP53 | -
r_3153: PI 4-P phosphatase (1-16:1, 2-16:1), cytoplasm | H2O + 1-phosphatidyl-1D-myo-inositol 4-phosphate (1-16:1, 2-16:1) → 2 H+ + phosphate + 1-phosphatidyl-1D-myo-inositol (1-16:1, 2-16:1) | cytoplasm | - | INP52 or INP53 | -
r_3202: PI 4,5-P2 phosphatase (1-18:0, 2-16:1), cytoplasm | H2O + 1-phosphatidyl-1D-myo-inositol 4,5-bisphosphate (1-18:0, 2-16:1) → 2 H+ + phosphate + 1-phosphatidyl-1D-myo-inositol 4-phosphate (1-18:0, 2-16:1) | cytoplasm | - | INP51 or INP52 or INP53 | -
r_3154: PI 4-P phosphatase (1-18:0, 2-16:1), cytoplasm | H2O + 1-phosphatidyl-1D-myo-inositol 4-phosphate (1-18:0, 2-16:1) → 2 H+ + phosphate + 1-phosphatidyl-1D-myo-inositol (1-18:0, 2-16:1) | cytoplasm | - | INP52 or INP53 | -
r_3203: PI 4,5-P2 phosphatase (1-18:1, 2-16:1), cytoplasm | H2O + 1-phosphatidyl-1D-myo-inositol 4,5-bisphosphate (1-18:1, 2-16:1) → 2 H+ + phosphate + 1-phosphatidyl-1D-myo-inositol 4-phosphate (1-18:1, 2-16:1) | cytoplasm | - | INP51 or INP52 or INP53 | -
r_3155: PI 4-P phosphatase (1-18:1, 2-16:1), cytoplasm | H2O + 1-phosphatidyl-1D-myo-inositol 4-phosphate (1-18:1, 2-16:1) → 2 H+ + phosphate + 1-phosphatidyl-1D-myo-inositol (1-18:1, 2-16:1) | cytoplasm | - | INP52 or INP53 | -
r_3204: PI 4,5-P2 phosphatase (1-16:0, 2-18:1), cytoplasm | H2O + 1-phosphatidyl-1D-myo-inositol 4,5-bisphosphate (1-16:0, 2-18:1) → 2 H+ + phosphate + 1-phosphatidyl-1D-myo-inositol 4-phosphate (1-16:0, 2-18:1) | cytoplasm | - | INP51 or INP52 or INP53 | -
r_3156: PI 4-P phosphatase (1-16:0, 2-18:1), cytoplasm | H2O + 1-phosphatidyl-1D-myo-inositol 4-phosphate (1-16:0, 2-18:1) → 2 H+ + phosphate + 1-phosphatidyl-1D-myo-inositol (1-16:0, 2-18:1) | cytoplasm | - | INP52 or INP53 | -
r_3205: PI 4,5-P2 phosphatase (1-16:1, 2-18:1), cytoplasm | H2O + 1-phosphatidyl-1D-myo-inositol 4,5-bisphosphate (1-16:1, 2-18:1) → 2 H+ + phosphate + 1-phosphatidyl-1D-myo-inositol 4-phosphate (1-16:1, 2-18:1) | cytoplasm | - | INP51 or INP52 or INP53 | -
r_3157: PI 4-P phosphatase (1-16:1, 2-18:1), cytoplasm | H2O + 1-phosphatidyl-1D-myo-inositol 4-phosphate (1-16:1, 2-18:1) → 2 H+ + phosphate + 1-phosphatidyl-1D-myo-inositol (1-16:1, 2-18:1) | cytoplasm | - | INP52 or INP53 | -
r_3206: PI 4,5-P2 phosphatase (1-18:0, 2-18:1), cytoplasm | H2O + 1-phosphatidyl-1D-myo-inositol 4,5-bisphosphate (1-18:0, 2-18:1) → 2 H+ + phosphate + 1-phosphatidyl-1D-myo-inositol 4-phosphate (1-18:0, 2-18:1) | cytoplasm | - | INP51 or INP52 or INP53 | -
r_3158: PI 4-P phosphatase (1-18:0, 2-18:1), cytoplasm | H2O + 1-phosphatidyl-1D-myo-inositol 4-phosphate (1-18:0, 2-18:1) → 2 H+ + phosphate + 1-phosphatidyl-1D-myo-inositol (1-18:0, 2-18:1) | cytoplasm | - | INP52 or INP53 | -
r_3207: PI 4,5-P2 phosphatase (1-18:1, 2-18:1), cytoplasm | H2O + 1-phosphatidyl-1D-myo-inositol 4,5-bisphosphate (1-18:1, 2-18:1) → 2 H+ + phosphate + 1-phosphatidyl-1D-myo-inositol 4-phosphate (1-18:1, 2-18:1) | cytoplasm | - | INP51 or INP52 or INP53 | -
r_3159: PI 4-P phosphatase (1-18:1, 2-18:1), cytoplasm | H2O + 1-phosphatidyl-1D-myo-inositol 4-phosphate (1-18:1, 2-18:1) → 2 H+ + phosphate + 1-phosphatidyl-1D-myo-inositol (1-18:1, 2-18:1) | cytoplasm | - | INP52 or INP53 | -
r_3221: PI 3,5-P2 phosphatase (1-16:1, 2-18:1), vacuolar membrane | H2O + 1-phosphatidyl-1D-myo-inositol 3,5-bisphosphate (1-16:1, 2-18:1) → phosphate + 2 H+ + 1-phosphatidyl-1D-myo-inositol 3-phosphate (1-16:1, 2-18:1) | cytoplasm | - | FAB1 and FIG4 and ATG18 and VAC7 and VAC14 | -